Pathway: Valine, leucine and isoleucine biosynthesis - Lysobacter sp. CW239
KEGG pathway lyw00290
Organism: Lysobacter sp. CW239 (Prokaryotes > Bacteria > other Gammaproteobacteria > Lysobacter)
Projected from a reference pathway through KEGG orthologs, so not all of it need apply to this organism.
Only part of this genome's gene assignments is listed here.
Class: Metabolism > Amino acid metabolism

Reactions:
  3-Methyl-2-oxobutanoic acid <=> L-Valine. L-Valine + Pyruvate <=> 3-Methyl-2-oxobutanoic acid + L-Alanine (R01215, EC 2.6.1.66). Catalysed by alanine-synthesizing transaminase: H2514_12100.
